One subsystem of universe_archaea (cdanielmachado/carveme), a genome-scale metabolic model of an organism or community that the file does not name: 128 reactions.
The model file names no subsystems; reactions are grouped by the subsystem or pathway that their identifiers have in BiGG, VMH, KEGG or MetaCyc, so a group may be only a fragment of its pathway.

1. Assumed Passive Diffusion into Extracellular Space
   (R)-Propane-1,2-diol [cytosol] <-> (R)-Propane-1,2-diol [extracellular space]

2. 2 Methylbutanal transport  extracellular
   2 methylbutyraldehyde [cytosol] <-> 2 methylbutyraldehyde [extracellular space]

3. L arabinitol transport via passive diffusion
   L Arabinitol [extracellular space] <-> L Arabinitol [cytosol]

4. 4 aminobutyrate reversible transport in via proton symport
   4-Aminobutanoate [extracellular space] + H+ [extracellular space] -> 4-Aminobutanoate [cytosol] + H+ [cytosol]

5. Acetoacetate transport via proton symport
   Acetoacetate [extracellular space] + H+ [extracellular space] -> Acetoacetate [cytosol] + H+ [cytosol]

6. Acetaldehyde reversible transport
   Acetaldehyde [extracellular space] <-> Acetaldehyde [cytosol]

7. Transport of N-Acetyl-L-Glutamate, Diffusion
   N-Acetyl-L-glutamate [cytosol] <-> N-Acetyl-L-glutamate [extracellular space]

8. N-acetyl-D-mannosamine transport via PTS
   N-Acetyl-D-mannosamine [extracellular space] + Phosphoenolpyruvate [cytosol] -> N-Acetyl-D-mannosamine 6-phosphate [cytosol] + Pyruvate [cytosol]

9. N-acetylneuraminate proton symport
   N-Acetylneuraminate [extracellular space] + H+ [extracellular space] -> N-Acetylneuraminate [cytosol] + H+ [cytosol]

10. Acetate reversible transport via proton symport
   Acetate [extracellular space] + H+ [extracellular space] -> Acetate [cytosol] + H+ [cytosol]

11. Acetate transporter
   Acetate [extracellular space] -> Acetate [cytosol]

12. Adenine transport in via proton symport
   Adenine [extracellular space] + H+ [extracellular space] -> Adenine [cytosol] + H+ [cytosol]

13. 2 oxoglutarate reversible transport via symport
   2-Oxoglutarate [extracellular space] + H+ [extracellular space] -> 2-Oxoglutarate [cytosol] + H+ [cytosol]

14. L alanine reversible transport via proton symport
   L-Alanine [extracellular space] + H+ [extracellular space] -> L-Alanine [cytosol] + H+ [cytosol]

15. Alanine-Sodium symporter
   L-Alanine [extracellular space] + Sodium [extracellular space] -> L-Alanine [cytosol] + Sodium [cytosol]

16. D arabinose reversible transport
   D Arabinose [extracellular space] <-> D Arabinose [cytosol]

17. L arabinoase extracellular transport
   L-Arabinose [extracellular space] <-> L-Arabinose [cytosol]

18. L arganine reversible transport via proton symport
   L-Arginine [extracellular space] + H+ [extracellular space] -> L-Arginine [cytosol] + H+ [cytosol]

19. ARGtiDF
   L-Arginine [extracellular space] <-> L-Arginine [cytosol]

20. L-asparagine transport in via sodium symport
   L-Asparagine [extracellular space] + Sodium [extracellular space] -> L-Asparagine [cytosol] + Sodium [cytosol]

21. D-aspartate transport, extracellular
   D-Aspartate [cytosol] <-> D-Aspartate [extracellular space]

22. Diffusion of aspartate into blood
   L-Aspartate [cytosol] <-> L-Aspartate [extracellular space]

23. Biotin uptake
   Biotin [extracellular space] + H+ [extracellular space] -> Biotin [cytosol] + H+ [cytosol]

24. Benzoate transport (diffusion)
   Benzoate [extracellular space] <-> Benzoate [cytosol]

25. CAATPS
   ATP [cytosol] + 2 Calcium [cytosol] + H2O [cytosol] -> ADP [cytosol] + 2 Calcium [extracellular space] + H+ [extracellular space] + Phosphate [cytosol]

26. Choline transport via proton symport
   Choline [extracellular space] + H+ [extracellular space] -> Choline [cytosol] + H+ [cytosol]

27. Citrate reversible transport via symport
   Citrate [extracellular space] + H+ [extracellular space] -> Citrate [cytosol] + H+ [cytosol]

28. Citrate transport via sodium symport
   Citrate [extracellular space] + Sodium [extracellular space] -> Citrate [cytosol] + Sodium [cytosol]

29. CO2 transporter via diffusion
   CO2 [extracellular space] <-> CO2 [cytosol]

30. CO transporter via diffusion
   Carbon monoxide [cytosol] <-> Carbon monoxide [extracellular space]

31. L cysteine reversible transport via proton symport
   L-Cysteine [extracellular space] + H+ [extracellular space] -> L-Cysteine [cytosol] + H+ [cytosol]

32. L-cysteine transport via diffusion (extracellular to cytosol)
   L-Cysteine [extracellular space] <-> L-Cysteine [cytosol]

33. Cytidine transport in via sodium symport
   Cytidine [extracellular space] + Sodium [extracellular space] -> Cytidine [cytosol] + Sodium [cytosol]

34. Deoxyadenosine transport in via proton symport
   Deoxyadenosine [extracellular space] + H+ [extracellular space] -> Deoxyadenosine [cytosol] + H+ [cytosol]

35. Deoxycytidine transport in via proton symport
   Deoxycytidine [extracellular space] + H+ [extracellular space] -> Deoxycytidine [cytosol] + H+ [cytosol]

36. Deoxyguanosine transport in via proton symport
   Deoxyguanosine [extracellular space] + H+ [extracellular space] -> Deoxyguanosine [cytosol] + H+ [cytosol]

37. Transport of Dihydroxyacetone Phosphate
   Dihydroxyacetone phosphate [extracellular space] <-> Dihydroxyacetone phosphate [cytosol]

38. Deoxyinosine transport in via proton symport
   Deoxyinosine [extracellular space] + H+ [extracellular space] -> Deoxyinosine [cytosol] + H+ [cytosol]

39. Deoxyribose transport via ABC system
   ATP [cytosol] + Deoxyribose [extracellular space] + H2O [cytosol] -> ADP [cytosol] + Deoxyribose [cytosol] + H+ [cytosol] + Phosphate [cytosol]

40. Deoxyuridine transport in via proton symport
   Deoxyuridine [extracellular space] + H+ [extracellular space] -> Deoxyuridine [cytosol] + H+ [cytosol]

41. D lactate transport via proton symport
   H+ [extracellular space] + D-Lactate [extracellular space] -> H+ [cytosol] + D-Lactate [cytosol]

42. Ethanolamine transport via diffusion  extracellular
   Ethanolamine [extracellular space] <-> Ethanolamine [cytosol]

43. Ethanol reversible transport
   Ethanol [extracellular space] <-> Ethanol [cytosol]

44. Ethanol reversible transport via proton symport
   Ethanol [extracellular space] + H+ [extracellular space] -> Ethanol [cytosol] + H+ [cytosol]

45. Iron  II  transport
   Fe2+ [extracellular space] -> Fe2+ [cytosol]

46. Transport of N-Formimidoyl-L-Glutamate
   N-Formimidoyl-L-glutamate [cytosol] <-> N-Formimidoyl-L-glutamate [extracellular space]

47. Formate transport via diffusion
   Formate [cytosol] -> Formate [extracellular space]

48. Fructose transport via PEP:Pyr PTS (f6p generating)
   D-Fructose [extracellular space] + Phosphoenolpyruvate [cytosol] -> D-Fructose 6-phosphate [cytosol] + Pyruvate [cytosol]

49. Fumarate transport via proton symport (2 H)
   Fumarate [extracellular space] + 2 H+ [extracellular space] -> Fumarate [cytosol] + 2 H+ [cytosol]

50. D glucosamine 6 phosphate reversible uniport
   D-Glucosamine 6-phosphate [extracellular space] <-> D-Glucosamine 6-phosphate [cytosol]

51. Glycoaldehydye reversible transport
   Glycolaldehyde [extracellular space] <-> Glycolaldehyde [cytosol]

52. D-glucose transport in via proton symport
   D-Glucose [extracellular space] + H+ [extracellular space] -> D-Glucose [cytosol] + H+ [cytosol]

53. L-glutamine transport via diffusion
   L-Glutamine [extracellular space] <-> L-Glutamine [cytosol]

54. L glutamine reversible transport via proton symport
   L-Glutamine [extracellular space] + H+ [extracellular space] -> L-Glutamine [cytosol] + H+ [cytosol]

55. Glyoxylate transport
   Glyoxylate [cytosol] <-> Glyoxylate [extracellular space]

56. Glyceraldehyde facilitated diffusion
   D-Glyceraldehyde [extracellular space] <-> D-Glyceraldehyde [cytosol]

57. Glycolate transport via diffusion
   Glycolate [extracellular space] <-> Glycolate [cytosol]

58. Glycolate transport via proton symport, reversible
   Glycolate [extracellular space] + H+ [extracellular space] -> Glycolate [cytosol] + H+ [cytosol]

59. Glycerol transport via channel
   Glycerol [cytosol] <-> Glycerol [extracellular space]

60. Glycine reversible transport via proton symport
   Glycine [extracellular space] + H+ [extracellular space] -> Glycine [cytosol] + H+ [cytosol]

61. Glycine transport via sodium symport
   Glycine [extracellular space] + Sodium [extracellular space] -> Glycine [cytosol] + Sodium [cytosol]

62. Guanosine transport in via proton symport
   Guanosine [extracellular space] + H+ [extracellular space] -> Guanosine [cytosol] + H+ [cytosol]

63. Oxidized glutathione irreversible uniport
   Oxidized glutathione [extracellular space] -> Oxidized glutathione [cytosol]

64. Glutathione transport
   Reduced glutathione [cytosol] -> Reduced glutathione [extracellular space]

65. Guanine transport
   Guanine [extracellular space] <-> Guanine [cytosol]

66. Guanine reversible transport via proton symport
   Guanine [extracellular space] + H+ [extracellular space] -> Guanine [cytosol] + H+ [cytosol]

67. H2O transport via diffusion
   H2O [extracellular space] <-> H2O [cytosol]

68. H+/K+ gastric/non-gastric P-ATPase and ABC ATPase, EC 3.6.3.10, 3.6.3.12
   ATP [cytosol] + H2O [cytosol] + Potassium [extracellular space] -> ADP [cytosol] + H+ [extracellular space] + Potassium [cytosol] + Phosphate [cytosol]

69. HMR 9638
   4-Aminobutanal [cytosol] <-> 4-Aminobutanal [extracellular space]

70. Hypoxanthine reversible transport via proton symport
   H+ [extracellular space] + Hypoxanthine [extracellular space] -> H+ [cytosol] + Hypoxanthine [cytosol]

71. Hypoxanthine transport
   Hypoxanthine [extracellular space] <-> Hypoxanthine [cytosol]

72. Proton diffusion
   H+ [extracellular space] -> H+ [cytosol]

73. Potassium reversible transport  via proton symport
   H+ [extracellular space] + Potassium [extracellular space] -> H+ [cytosol] + Potassium [cytosol]

74. Lactose transport via proton symport
   H+ [extracellular space] + Lactose [extracellular space] -> H+ [cytosol] + Lactose [cytosol]

75. L lysine reversible transport via proton symport
   H+ [extracellular space] + L-Lysine [extracellular space] -> H+ [cytosol] + L-Lysine [cytosol]

76. LYStiDF
   L-Lysine [extracellular space] <-> L-Lysine [cytosol]

77. L lactate reversible transport via proton symport
   H+ [extracellular space] + L-Lactate [extracellular space] -> H+ [cytosol] + L-Lactate [cytosol]

78. Maltotetraose transport via ABC system, EC 3.6.3
   ATP [cytosol] + H2O [cytosol] + Maltotetraose [extracellular space] -> ADP [cytosol] + H+ [cytosol] + Maltotetraose [cytosol] + Phosphate [cytosol]

79. Maltose transport in via proton symport
   H+ [extracellular space] + Maltose [extracellular space] -> H+ [cytosol] + Maltose [cytosol]

80. Malate transport via proton symport (2 H)
   2 H+ [extracellular space] + L-Malate [extracellular space] -> 2 H+ [cytosol] + L-Malate [cytosol]

81. Mannose-6-phosphate transport via phosphate antiport
   D-Mannose 6-phosphate [extracellular space] + 2 Phosphate [cytosol] -> D-Mannose 6-phosphate [cytosol] + 2 Phosphate [extracellular space]

82. D mannose transport in via proton symport
   H+ [extracellular space] + D-Mannose [extracellular space] -> H+ [cytosol] + D-Mannose [cytosol]

83. Melibiose transport in via symport
   H+ [extracellular space] + Melibiose [extracellular space] -> H+ [cytosol] + Melibiose [cytosol]

84. Methanol diffusion
   Methanol [extracellular space] <-> Methanol [cytosol]

85. L methionine reversible transport via proton symport
   H+ [extracellular space] + L-Methionine [extracellular space] -> H+ [cytosol] + L-Methionine [cytosol]

86. Nicotinic acid transport
   Nicotinate [extracellular space] <-> Nicotinate [cytosol]

87. Sodium transport (uniport)
   Sodium [extracellular space] -> Sodium [cytosol]

88. Sodium proton antiporter  HNA is 11
   H+ [extracellular space] + Sodium [cytosol] -> H+ [cytosol] + Sodium [extracellular space]

89. Nicotinamide acid uptake
   Nicotinamide [extracellular space] <-> Nicotinamide [cytosol]

90. Ammonia reversible transport
   Ammonium [extracellular space] <-> Ammonium [cytosol]

91. Ammonia transport  efflux  cytosol to extracellular
   Ammonium [cytosol] -> Ammonium [extracellular space]

92. NMN permease
   NMN [extracellular space] -> NMN [cytosol]

93. Nmntp
   H+ [extracellular space] + NMN [extracellular space] -> H+ [cytosol] + NMN [cytosol]

94. NO transport (diffusion)
   Nitric oxide [extracellular space] <-> Nitric oxide [cytosol]

95. O2 transport  diffusion
   O2 [extracellular space] <-> O2 [cytosol]

96. Octadecenoate  n C181  transport in via uniport
   Octadecenoate (n-C18:1) [extracellular space] <-> Octadecenoate (n-C18:1) [cytosol]

97. Orotic acid transport inout via proton symporter
   H+ [extracellular space] + Orotate [extracellular space] -> H+ [cytosol] + Orotate [cytosol]

98. Phenylacetaldehyde transport  extracellular
   Phenylacetaldehyde [cytosol] <-> Phenylacetaldehyde [extracellular space]

99. Heme transport
   Protoheme [extracellular space] <-> Protoheme [cytosol]

100. L-phenylalanine transport via diffusion (extracellular to cytosol)
   L-Phenylalanine [extracellular space] <-> L-Phenylalanine [cytosol]

101. Phosphate reversible transport via symport
   H+ [extracellular space] + Phosphate [extracellular space] -> H+ [cytosol] + Phosphate [cytosol]

102. Pantothenate reversible transport via proton symport
   H+ [extracellular space] + (R)-Pantothenate [extracellular space] -> H+ [cytosol] + (R)-Pantothenate [cytosol]

103. Propionate transport, diffusion
   Propionate (n-C3:0) [extracellular space] -> Propionate (n-C3:0) [cytosol]

104. L proline reversible transport via proton symport
   H+ [extracellular space] + L-Proline [extracellular space] -> H+ [cytosol] + L-Proline [cytosol]

105. Na+/Proline-L symporter
   Sodium [extracellular space] + L-Proline [extracellular space] -> Sodium [cytosol] + L-Proline [cytosol]

106. Pyridoxine transport via diffusion
   Pyridoxine [extracellular space] <-> Pyridoxine [cytosol]

107. Pyruvate transport in via proton symport
   H+ [extracellular space] + Pyruvate [extracellular space] -> H+ [cytosol] + Pyruvate [cytosol]

108. D-ribose transport via diffusion
   D-Ribose [extracellular space] <-> D-Ribose [cytosol]

109. Ribose transport in via proton symporter
   H+ [extracellular space] + D-Ribose [extracellular space] -> H+ [cytosol] + D-Ribose [cytosol]

110. Spermidine transport in via proton antiport
   H+ [extracellular space] + Spermidine [cytosol] -> H+ [cytosol] + Spermidine [extracellular space]

111. L sorbose reversible transport
   L Sorbose C6H12O6 [extracellular space] <-> L Sorbose C6H12O6 [cytosol]

112. Succinate transport via proton symport
   H+ [extracellular space] + Succinate [extracellular space] -> H+ [cytosol] + Succinate [cytosol]

113. Sucrose transport in via proton symport
   H+ [extracellular space] + Sucrose [extracellular space] -> H+ [cytosol] + Sucrose [cytosol]

114. Thymidine transport in via sodium symport
   Sodium [extracellular space] + Thymidine [extracellular space] -> Sodium [cytosol] + Thymidine [cytosol]

115. Thiamine transport in via proton symport
   H+ [extracellular space] + Thiamin [extracellular space] -> H+ [cytosol] + Thiamin [cytosol]

116. Thymine reversible transport via facilated diffusion
   Thymine [extracellular space] <-> Thymine [cytosol]

117. Trehalose transport in via proton symporter
   H+ [extracellular space] + Trehalose [extracellular space] -> H+ [cytosol] + Trehalose [cytosol]

118. L-tyrosine transport
   L-Tyrosine [extracellular space] <-> L-Tyrosine [cytosol]

119. Uracil transport via facilated diffusion
   Uracil [extracellular space] <-> Uracil [cytosol]

120. Urea transport via facilitate diffusion
   Urea [extracellular space] <-> Urea [cytosol]

121. Uridine transport in via proton symport
   H+ [extracellular space] + Uridine [extracellular space] -> H+ [cytosol] + Uridine [cytosol]

122. Xanthosine transport in via proton symport
   H+ [extracellular space] + Xanthosine [extracellular space] -> H+ [cytosol] + Xanthosine [cytosol]

123. D xylose reversible transport
   D-Xylose [extracellular space] <-> D-Xylose [cytosol]

124. Amino Acid-Polyamine-Organocation (APC) TCDB:2.A.3.3.2
   L-Citrulline [cytosol] <-> L-Citrulline [extracellular space]

125. Major Facilitator(MFS) TCDB:2.A.1.44.1
   L-Homoserine [extracellular space] <-> L-Homoserine [cytosol]

126. Ornithine transport via diffusion
   Ornithine [extracellular space] <-> Ornithine [cytosol]

127. Putrescine/ornithine antiporter
   Ornithine [cytosol] + Putrescine [extracellular space] <-> Ornithine [extracellular space] + Putrescine [cytosol]

128. Orntithine reversible transport in via proton symport
   H+ [extracellular space] + Ornithine [extracellular space] -> H+ [cytosol] + Ornithine [cytosol]

Subsystem: Transport, extracellular